RNA degradation - Gordonia sp. YC-JH1
KEGG pathway goc03018
Organism: Gordonia sp. YC-JH1 (Prokaryotes > Bacteria > Actinomycetota > Gordonia)
Genes are placed on KEGG's reference pathway by orthology. The organism may not use every step.
Class: Genetic Information Processing > Folding, sorting and degradation

## Genes
- CXX93_14550: ribonuclease E [K08300; EC 3.1.26.12]
- CXX93_17090: phosphopyruvate hydratase [K01689; EC 4.2.1.11]
- CXX93_14045: polyribonucleotide nucleotidyltransferase [K00962; EC 2.7.7.8]
- CXX93_15160: ATP-dependent RNA helicase [K05592; EC 5.6.2.7]
- CXX93_06155: ATP-dependent DNA helicase RecQ [K03654; EC 5.6.2.4]
- CXX93_15465: transcription termination factor Rho [K03628]
- CXX93_03270: Hsp70 family protein [K04043]
- CXX93_05285: molecular chaperone DnaK [K04043]
- groL (CXX93_00770): chaperonin GroEL [K04077; EC 5.6.1.7]
- ppk2 (CXX93_00730): polyphosphate kinase 2 [K22468; EC 2.7.4.34]
- ppk2 (CXX93_11855): polyphosphate kinase 2 [K22468; EC 2.7.4.34]
- CXX93_03095: CCA tRNA nucleotidyltransferase [K00974; EC 2.7.7.72, 3.1.3.-, 3.1.4.-]
